One subsystem of bin10.mdl (vicru93/Community-scale-metabolic-modelling-in-AD), a genome-scale metabolic model of an organism or community that the file does not name: 13 reactions and 21 genes.
The model file names no subsystems; reactions are grouped by the subsystem or pathway that their identifiers have in BiGG, VMH, KEGG or MetaCyc, so a group may be only a fragment of its pathway.

1. Nicotinamide ribonucleotide phosphohydrolase, EC 3.1.3.5
   H2O + Nicotinamide ribonucleotide -> Phosphate + N-Ribosylnicotinamide  (cytosol)
   Genes: (bin10.fa_assembly.RAST.CDS.1389 and bin10.fa_assembly.RAST.CDS.1389_mRNA) or (bin10.fa_assembly.RAST.CDS.745_mRNA and bin10.fa_assembly.RAST.CDS.745)
   Rhea 30818, 30816; KEGG R02323; MetaNetX MNXR101970

2. N-Ribosylnicotinamide:orthophosphate ribosyltransferase, EC 2.4.2.1
   Phosphate + N-Ribosylnicotinamide <-> H+ + Nicotinamide + Ribose 1-phosphate  (cytosol)
   Genes: bin10.fa_assembly.RAST.CDS.1015 and bin10.fa_assembly.RAST.CDS.1015_mRNA
   KEGG R02294; MetaNetX MNXR103048

3. Nicotinamide amidohydrolase, EC 3.5.1.4, 3.5.1.19
   H2O + Nicotinamide -> NH3 + Niacin  (cytosol)
   Genes: bin10.fa_assembly.RAST.CDS.609_mRNA and bin10.fa_assembly.RAST.CDS.609
   Rhea 14548, 14546; KEGG R01268; MetaNetX MNXR101977

4. nicotinic acid mononucleotide pyrophosphorylase, EC 2.4.2.11, 6.3.4.21
   H2O + ATP + PRPP + Niacin -> ADP + Phosphate + PPi + H+ + Nicotinate ribonucleotide  (cytosol)
   Genes: bin10.fa_assembly.RAST.CDS.608_mRNA and bin10.fa_assembly.RAST.CDS.608
   Rhea 36164, 13395; KEGG R01724

5. Nicotinate D-ribonucleotide phosphohydrolase, EC 3.1.3.5
   H2O + Nicotinate ribonucleotide -> Phosphate + Nicotinate D-ribonucleoside  (cytosol)
   Genes: (bin10.fa_assembly.RAST.CDS.1389 and bin10.fa_assembly.RAST.CDS.1389_mRNA) or (bin10.fa_assembly.RAST.CDS.745_mRNA and bin10.fa_assembly.RAST.CDS.745)
   Rhea 30938; KEGG R03346; MetaNetX MNXR102027

6. Nicotinate D-ribonucleoside:orthophosphate ribosyltransferase, EC 2.4.2.1
   Phosphate + Nicotinate D-ribonucleoside <-> H+ + Niacin + Ribose 1-phosphate  (cytosol)
   Genes: bin10.fa_assembly.RAST.CDS.1015 and bin10.fa_assembly.RAST.CDS.1015_mRNA
   KEGG R02295; MetaNetX MNXR102011

7. Nicotinate D-ribonucleotide:diphosphate phosphoribosyltransferase, EC 2.4.2.11
   PPi + Nicotinate ribonucleotide <-> PRPP + Niacin  (cytosol)
   Genes: bin10.fa_assembly.RAST.CDS.608_mRNA and bin10.fa_assembly.RAST.CDS.608
   Rhea 36166, 13396; KEGG R01724; MetaNetX MNXR101909, MNXR101910

8. Nicotinate-nucleotide:pyrophosphate phosphoribosyltransferase (carboxylating), EC 2.4.2.19
   H+ + PRPP + Quinolinate -> CO2 + PPi + Nicotinate ribonucleotide  (cytosol)
   Genes: bin10.fa_assembly.RAST.CDS.684 and bin10.fa_assembly.RAST.CDS.684_mRNA
   Rhea 12735, 12736; KEGG R03348; MetaNetX MNXR101980

9. ATP:nicotinamide-nucleotide adenylyltransferase, EC 2.7.7.1, 2.7.7.18
   ATP + Nicotinate ribonucleotide <-> PPi + Deamido-NAD  (cytosol)
   Genes: bin10.fa_assembly.RAST.CDS.2_mRNA and bin10.fa_assembly.RAST.CDS.2
   Rhea 22863, 22861; KEGG R03005; MetaNetX MNXR101978

10. Deamido-NAD+:L-glutamine amido-ligase (AMP-forming), EC 6.3.5.1
   H2O + ATP + L-Glutamine + Deamido-NAD -> NAD + PPi + AMP + L-Glutamate + 2 H+  (cytosol)
   Genes: bin10.fa_assembly.RAST.CDS.3
   Rhea 24387, 24385; KEGG R00257; MetaNetX MNXR97678

11. deamido-NAD+:ammonia ligase (AMP-forming), EC 6.3.1.5, 6.3.5.1
   ATP + NH3 + Deamido-NAD -> NAD + PPi + AMP + 2 H+  (cytosol)
   Genes: bin10.fa_assembly.RAST.CDS.3
   Rhea 21191, 21189; KEGG R00189; MetaNetX MNXR101897

12. ATP:nicotinamide-nucleotide adenylyltransferase, EC 2.7.7.1, 2.7.7.18
   ATP + Nicotinamide ribonucleotide -> NAD + PPi  (cytosol)
   Genes: bin10.fa_assembly.RAST.CDS.2_mRNA and bin10.fa_assembly.RAST.CDS.2
   Rhea 21363, 21361; KEGG R00137; MetaNetX MNXR95841

13. NADPH:NAD+ oxidoreductase (B-specific), EC 1.6.1.3, 1.6.1.2, 1.6.1.1
   NAD + NADPH -> NADH + NADP  (cytosol)
   Genes: bin10.fa_assembly.RAST.CDS.939_mRNA and bin10.fa_assembly.RAST.CDS.938 and bin10.fa_assembly.RAST.CDS.939 and bin10.fa_assembly.RAST.CDS.937_mRNA and bin10.fa_assembly.RAST.CDS.938_mRNA and bin10.fa_assembly.RAST.CDS.937
   Rhea 11693; KEGG R00112; MetaNetX MNXR101898

Genes: bin10.fa_assembly.RAST.CDS.1389, bin10.fa_assembly.RAST.CDS.1389_mRNA, bin10.fa_assembly.RAST.CDS.745_mRNA, bin10.fa_assembly.RAST.CDS.745, bin10.fa_assembly.RAST.CDS.3, bin10.fa_assembly.RAST.CDS.684, bin10.fa_assembly.RAST.CDS.684_mRNA, bin10.fa_assembly.RAST.CDS.609_mRNA, bin10.fa_assembly.RAST.CDS.609, bin10.fa_assembly.RAST.CDS.2_mRNA, bin10.fa_assembly.RAST.CDS.2, bin10.fa_assembly.RAST.CDS.1015, bin10.fa_assembly.RAST.CDS.1015_mRNA, bin10.fa_assembly.RAST.CDS.608_mRNA, bin10.fa_assembly.RAST.CDS.608, bin10.fa_assembly.RAST.CDS.939_mRNA, bin10.fa_assembly.RAST.CDS.938, bin10.fa_assembly.RAST.CDS.939, bin10.fa_assembly.RAST.CDS.937_mRNA, bin10.fa_assembly.RAST.CDS.938_mRNA, bin10.fa_assembly.RAST.CDS.937

Subsystem: Nicotinate and nicotinamide metabolism